A KEGG organism pathway
Organism: Saliniradius amylolyticus (Prokaryotes > Bacteria > other Gammaproteobacteria > Saliniradius) (part 4 of 8)
Derived from the reference map by orthology, which does not show that the pathway is active here.

[Reaction sequence 45]
4. UDP-N-acetyl-D-galactosamine <=> UDP-N-acetyl-D-galactosaminuronic acid. UDP-N-acetyl-D-galactosamine + 2 NAD+ + H2O <=> UDP-N-acetyl-D-galactosaminuronic acid + 2 NADH + 2 H+ (R06894, EC 1.1.1.-). Catalysed by UDP-N-acetyl-D-glucosamine/UDP-N-acetyl-D-galactosamine dehydrogenase: wbpO.

[Reaction sequence 46]
1. 3-Phospho-D-glycerate <=> 3-Phosphonooxypyruvate. 3-Phospho-D-glycerate + NAD+ <=> 3-Phosphonooxypyruvate + NADH + H+ (R01513, EC 1.1.1.95). Catalysed by D-3-phosphoglycerate dehydrogenase / 2-oxoglutarate reductase: serA (HMF8227_00628).
2. 3-Phosphonooxypyruvate <=> O-Phospho-L-serine. O-Phospho-L-serine + 2-Oxoglutarate <=> 3-Phosphonooxypyruvate + L-Glutamate (R04173, EC 2.6.1.52). Catalysed by phosphoserine aminotransferase: serC.
3. O-Phospho-L-serine <=> L-Serine. O-Phospho-L-serine + H2O <=> L-Serine + Orthophosphate (R00582, EC 3.1.3.3). Catalysed by phosphoserine phosphatase: serB (HMF8227_00912).

[Reaction sequence 47]
1. L-Glutamate <=> L-Glutamyl 5-phosphate. ATP + L-Glutamate <=> ADP + L-Glutamyl 5-phosphate (R00239, EC 2.7.2.11). Catalysed by glutamate 5-kinase: proB (HMF8227_00760), HMF8227_02966.
2. L-Glutamyl 5-phosphate <=> L-Glutamate 5-semialdehyde. L-Glutamate 5-semialdehyde + Orthophosphate + NADP+ <=> L-Glutamyl 5-phosphate + NADPH + H+ (R03313, EC 1.2.1.41). Catalysed by glutamate-5-semialdehyde dehydrogenase: proA (HMF8227_02965).
3. L-Glutamate 5-semialdehyde <=> (S)-1-Pyrroline-5-carboxylate. L-Glutamate 5-semialdehyde <=> (S)-1-Pyrroline-5-carboxylate + H2O (R03314). Non-enzymatic.
4. (S)-1-Pyrroline-5-carboxylate <=> L-Proline. L-Proline + NADP+ <=> (S)-1-Pyrroline-5-carboxylate + NADPH + H+ (R01251, EC 1.5.1.2). Catalysed by pyrroline-5-carboxylate reductase: proC (HMF8227_02424).

[Reaction sequence 48]
1. Choline <=> Betaine aldehyde. Choline + Acceptor <=> Betaine aldehyde + Reduced acceptor (R01025, EC 1.1.99.1). Catalysed by choline dehydrogenase: betA (HMF8227_01737).
2. Betaine aldehyde <=> Betaine. Betaine aldehyde + NAD+ + H2O <=> Betaine + NADH + 2 H+ (R02565, EC 1.2.1.8). Catalysed by betaine-aldehyde dehydrogenase: HMF8227_01738. Alternatively: Betaine aldehyde + NADP+ + H2O <=> Betaine + NADPH + 2 H+ (R02566, EC 1.2.1.8). Catalysed by betaine-aldehyde dehydrogenase: HMF8227_01738.

[Reaction sequence 49]
1. Phosphatidate <=> CDP-diacylglycerol. CTP + Phosphatidate <=> Diphosphate + CDP-diacylglycerol (R01799, EC 2.7.7.41). Catalysed by phosphatidate cytidylyltransferase: cds1 (HMF8227_02149).
2. CDP-diacylglycerol <=> Phosphatidylserine. CDP-diacylglycerol + L-Serine <=> CMP + Phosphatidylserine (R01800, EC 2.7.8.8). Catalysed by CDP-diacylglycerol---serine O-phosphatidyltransferase: cho1 (HMF8227_02194).
3. Phosphatidylserine <=> Phosphatidylethanolamine. Phosphatidylserine <=> Phosphatidylethanolamine + CO2 (R02055, EC 4.1.1.65). Catalysed by phosphatidylserine decarboxylase: pisD (HMF8227_02778).

[Reaction sequence 50]
1. Carbamoyl phosphate + L-Ornithine <=> L-Citrulline. Carbamoyl phosphate + L-Ornithine <=> Orthophosphate + L-Citrulline (R01398, EC 2.1.3.3). Catalysed by ornithine carbamoyltransferase: argF (HMF8227_02758).
2. L-Citrulline + L-Aspartate <=> N-(L-Arginino)succinate. ATP + L-Citrulline + L-Aspartate <=> AMP + Diphosphate + N-(L-Arginino)succinate (R01954, EC 6.3.4.5). Catalysed by argininosuccinate synthase: argG (HMF8227_02757).
3. N-(L-Arginino)succinate <=> L-Arginine + Fumarate. N-(L-Arginino)succinate <=> Fumarate + L-Arginine (R01086, EC 4.3.2.1). Catalysed by argininosuccinate lyase / amino-acid N-acetyltransferase: argH.

[Reaction sequence 51]
1. L-Serine <=> O-Acetyl-L-serine. L-Serine + Acetyl-CoA <=> O-Acetyl-L-serine + CoA (R00586, EC 2.3.1.30). Catalysed by serine O-acetyltransferase: cysE (HMF8227_02279).
2. O-Acetyl-L-serine + Hydrogen sulfide <=> L-Cysteine. O-Acetyl-L-serine + Hydrogen sulfide <=> L-Cysteine + Acetate (R00897, EC 2.5.1.47). Catalysed by cysteine synthase: cysK (HMF8227_01693), HMF8227_01769.

[Reaction sequence 52]
1. L-Glutamate <=> gamma-L-Glutamyl-L-cysteine. ATP + L-Glutamate + L-Cysteine <=> ADP + Orthophosphate + gamma-L-Glutamyl-L-cysteine (R00894, EC 6.3.2.2). Catalysed by glutamate---cysteine ligase: gshA (HMF8227_01973).
2. gamma-L-Glutamyl-L-cysteine <=> Glutathione. ATP + gamma-L-Glutamyl-L-cysteine + Glycine <=> ADP + Orthophosphate + Glutathione (R00497, EC 6.3.2.3). Catalysed by glutathione synthase: gshB (HMF8227_02416).

[Reaction sequence 53]
1. Starch <=> D-Glucose 1-phosphate. Starch + Orthophosphate <=> Amylose + D-Glucose 1-phosphate (R02111, EC 2.4.1.1). Catalysed by glycogen phosphorylase: glgP (HMF8227_01653); 4-alpha-glucanotransferase: malQ (HMF8227_01689); pullulanase: HMF8227_00564.
2. D-Glucose 1-phosphate <=> D-Glucose 6-phosphate (R08639, EC 5.4.2.2). Catalysed by phosphoglucomutase: HMF8227_01654.

[Reaction sequence 54]
1. L-Proline <=> (S)-1-Pyrroline-5-carboxylate. L-Proline + Quinone <=> (S)-1-Pyrroline-5-carboxylate + Hydroquinone (R01253, EC 1.5.5.2). Catalysed by RHH-type transcriptional regulator, proline utilization regulon repressor / proline dehydrogenase / delta 1-pyrroline-5-carboxylate dehydrogenase: putA (HMF8227_00538).
2. (S)-1-Pyrroline-5-carboxylate <=> L-Glutamate 5-semialdehyde. L-Glutamate 5-semialdehyde <=> (S)-1-Pyrroline-5-carboxylate + H2O (R03314). Non-enzymatic.
3. L-Glutamate 5-semialdehyde <=> L-Glutamate. L-Glutamate 5-semialdehyde + NADP+ + H2O <=> L-Glutamate + NADPH + H+ (R13148, EC 1.2.1.88). Catalysed by RHH-type transcriptional regulator, proline utilization regulon repressor / proline dehydrogenase / delta 1-pyrroline-5-carboxylate dehydrogenase: putA.

[Reaction sequence 55 (genes listed for only part of it)]
1. CO2 + D-Ribulose 1,5-bisphosphate <=> 3-Phospho-D-glycerate. Reaction R00024. No gene is listed for this step.
2. 3-Phospho-D-glycerate <=> 3-Phospho-D-glyceroyl phosphate. Reaction R01512 (HMF8227_00623), as in step 7 of reaction sequence 10.
3. 3-Phospho-D-glyceroyl phosphate <=> D-Glyceraldehyde 3-phosphate. Reaction R01061 (gapA, HMF8227_01690), as in step 6 of reaction sequence 10.
4. D-Glyceraldehyde 3-phosphate <=> Glycerone phosphate. Reaction R01015 (tpiA), as in step 5 of reaction sequence 10.
5. D-Glyceraldehyde 3-phosphate + Glycerone phosphate <=> D-Fructose 1,6-bisphosphate. Reaction R01068 (aldO), as in step 4 of reaction sequence 10.
6. D-Fructose 1,6-bisphosphate <=> D-Fructose 6-phosphate. Reaction R00762 (HMF8227_00249), as in step 8 of reaction sequence 17.
7. D-Fructose 6-phosphate + D-Glyceraldehyde 3-phosphate <=> D-Erythrose 4-phosphate + D-Xylulose 5-phosphate. Reaction R01067 (tktA), as in step 8 of reaction sequence 5.
8. D-Erythrose 4-phosphate + Glycerone phosphate <=> Sedoheptulose 1,7-bisphosphate. Sedoheptulose 1,7-bisphosphate <=> Glycerone phosphate + D-Erythrose 4-phosphate (R01829, EC 4.1.2.13). Catalysed by fructose-bisphosphate aldolase, class I: aldO.
9. From the product of step 7: D-Erythrose 4-phosphate + D-Fructose 6-phosphate <=> Sedoheptulose 7-phosphate + D-Glyceraldehyde 3-phosphate. Reaction R08575 (talA), as in step 7 of reaction sequence 5.
10. From the product of step 8: Sedoheptulose 1,7-bisphosphate <=> Sedoheptulose 7-phosphate. Reaction R01845. No gene is listed for this step.
11. Sedoheptulose 7-phosphate + D-Glyceraldehyde 3-phosphate <=> D-Ribose 5-phosphate + D-Xylulose 5-phosphate. Reaction R01641 (tktA), as in step 6 of reaction sequence 5.
12. D-Ribose 5-phosphate <=> D-Ribulose 5-phosphate. Reaction R01056 (rpiA), as in step 5 of reaction sequence 5.
13. From the product of step 11: D-Xylulose 5-phosphate <=> D-Ribulose 5-phosphate. Reaction R01529 (HMF8227_02742), as in step 4 of reaction sequence 5.
14. D-Ribulose 5-phosphate <=> D-Ribulose 1,5-bisphosphate. ATP + D-Ribulose 5-phosphate <=> ADP + D-Ribulose 1,5-bisphosphate (R01523, EC 2.7.1.19). Catalysed by phosphoribulokinase: prkB (HMF8227_00130).

[Reaction sequence 56 (genes listed for only part of it)]
1. Catechol <=> 2-Hydroxymuconate semialdehyde. Reaction R00816. No gene is listed for this step.
2. 2-Hydroxymuconate semialdehyde <=> 2-Hydroxymuconate. 2-Hydroxymuconate semialdehyde + NAD+ + H2O <=> 2-Hydroxymuconate + NADH + H+ (R02762, EC 1.2.1.85). Catalysed by aminomuconate-semialdehyde/2-hydroxymuconate-6-semialdehyde dehydrogenase: dmpC (HMF8227_02739).
3. 2-Hydroxymuconate <=> gamma-Oxalocrotonate (R03966, EC 5.3.2.6). Catalysed by 4-oxalocrotonate tautomerase: praC (HMF8227_00381).
4. gamma-Oxalocrotonate <=> 2-Hydroxy-2,4-pentadienoate. gamma-Oxalocrotonate <=> 2-Hydroxy-2,4-pentadienoate + CO2 (R02602, EC 4.1.1.77). Catalysed by 2-oxo-3-hexenedioate decarboxylase: hpaH (HMF8227_02737).
5. 2-Hydroxy-2,4-pentadienoate <=> 4-Hydroxy-2-oxopentanoate. 2-Hydroxy-2,4-pentadienoate + H2O <=> 4-Hydroxy-2-oxopentanoate (R02601, EC 4.2.1.80). Catalysed by 2-keto-4-pentenoate hydratase: mhpD (HMF8227_02738).
6. 4-Hydroxy-2-oxopentanoate <=> Pyruvate + Acetaldehyde. Acetaldehyde + Pyruvate <=> 4-Hydroxy-2-oxopentanoate (R00750, EC 4.1.3.39). Catalysed by 4-hydroxy-2-oxovalerate/4-hydroxy-2-oxohexanoate aldolase: bphI (HMF8227_02732).
7. Acetaldehyde <=> Acetyl-CoA. Acetaldehyde + CoA + NAD+ <=> Acetyl-CoA + NADH + H+ (R00228, EC 1.2.1.10). Catalysed by acetaldehyde/propanal dehydrogenase: bphJ (HMF8227_02731).
8. New starting compound: 4-Methylcatechol <=> 2-Hydroxy-5-methyl-cis,cis-muconic semialdehyde. Reaction R05295. No gene is listed for this step.
9. 2-Hydroxy-5-methyl-cis,cis-muconic semialdehyde <=> 2-Hydroxy-5-methyl-cis,cis-muconate. 2-Hydroxy-5-methyl-cis,cis-muconic semialdehyde + NAD+ + H2O <=> 2-Hydroxy-5-methyl-cis,cis-muconate + NADH + H+ (R05353, EC 1.2.1.85). Catalysed by aminomuconate-semialdehyde/2-hydroxymuconate-6-semialdehyde dehydrogenase: dmpC.
10. 2-Hydroxy-5-methyl-cis,cis-muconate <=> 2-Oxo-5-methyl-cis-muconate (R05389, EC 5.3.2.6). Catalysed by 4-oxalocrotonate tautomerase: praC.
11. 2-Oxo-5-methyl-cis-muconate <=> 2-Hydroxy-cis-hex-2,4-dienoate. 2-Oxo-5-methyl-cis-muconate <=> 2-Hydroxy-cis-hex-2,4-dienoate + CO2 (R05374, EC 4.1.1.77). Catalysed by 2-oxo-3-hexenedioate decarboxylase: hpaH.
12. 2-Hydroxy-cis-hex-2,4-dienoate <=> 4-Hydroxy-2-oxohexanoic acid. Reaction R05864. No gene is listed for this step.
13. 4-Hydroxy-2-oxohexanoic acid <=> Pyruvate + Propanal. Propanal + Pyruvate <=> 4-Hydroxy-2-oxohexanoic acid (R05298, EC 4.1.3.43). Catalysed by 4-hydroxy-2-oxovalerate/4-hydroxy-2-oxohexanoate aldolase: bphI.
14. Propanal <=> Propanoyl-CoA. Propanal + NAD+ + CoA <=> Propanoyl-CoA + NADH + H+ (R09097, EC 1.2.1.87). Catalysed by acetaldehyde/propanal dehydrogenase: bphJ.

[Reaction sequence 57 (genes listed for only part of it)]
1. UDP-N-acetyl-alpha-D-glucosamine <=> UDP-3-O-(3-hydroxytetradecanoyl)-N-acetylglucosamine. (3R)-3-Hydroxytetradecanoyl-[acyl-carrier protein] + UDP-N-acetyl-alpha-D-glucosamine <=> Acyl-carrier protein + UDP-3-O-(3-hydroxytetradecanoyl)-N-acetylglucosamine (R04567, EC 2.3.1.129). Catalysed by UDP-N-acetylglucosamine acyltransferase: lpxA (HMF8227_02142).
2. UDP-3-O-(3-hydroxytetradecanoyl)-N-acetylglucosamine <=> UDP-3-O-(3-hydroxytetradecanoyl)-D-glucosamine. UDP-3-O-(3-hydroxytetradecanoyl)-N-acetylglucosamine + H2O <=> UDP-3-O-(3-hydroxytetradecanoyl)-D-glucosamine + Acetate (R04587, EC 3.5.1.108). Catalysed by UDP-3-O-[3-hydroxymyristoyl] N-acetylglucosamine deacetylase: lpxC (HMF8227_02464).
3. UDP-3-O-(3-hydroxytetradecanoyl)-D-glucosamine <=> UDP-2,3-bis(3-hydroxytetradecanoyl)glucosamine. UDP-3-O-(3-hydroxytetradecanoyl)-D-glucosamine + (3R)-3-Hydroxytetradecanoyl-[acyl-carrier protein] <=> UDP-2,3-bis(3-hydroxytetradecanoyl)glucosamine + Acyl-carrier protein (R04550, EC 2.3.1.191). Catalysed by UDP-3-O-[3-hydroxymyristoyl] glucosamine N-acyltransferase: lpxD (HMF8227_02144).
4. UDP-2,3-bis(3-hydroxytetradecanoyl)glucosamine <=> Lipid X. UDP-2,3-bis(3-hydroxytetradecanoyl)glucosamine + H2O <=> UMP + Lipid X (R04549, EC 3.6.1.54). Catalysed by UDP-2,3-diacylglucosamine hydrolase: lpxH (HMF8227_01943).
5. UDP-2,3-bis(3-hydroxytetradecanoyl)glucosamine + Lipid X <=> Lipid A disaccharide. UDP-2,3-bis(3-hydroxytetradecanoyl)glucosamine + Lipid X <=> UDP + Lipid A disaccharide (R04606, EC 2.4.1.182). Catalysed by lipid-A-disaccharide synthase: lpxB (HMF8227_02141).
6. Lipid A disaccharide <=> 2,3,2'3'-Tetrakis(3-hydroxytetradecanoyl)-D-glucosaminyl-1,6-beta-D-glucosamine 1,4'-bisphosphate. ATP + Lipid A disaccharide <=> ADP + 2,3,2'3'-Tetrakis(3-hydroxytetradecanoyl)-D-glucosaminyl-1,6-beta-D-glucosamine 1,4'-bisphosphate (R04657, EC 2.7.1.130). Catalysed by tetraacyldisaccharide 4'-kinase: lpxK (HMF8227_01159).
7. 2,3,2'3'-Tetrakis(3-hydroxytetradecanoyl)-D-glucosaminyl-1,6-beta-D-glucosamine 1,4'-bisphosphate <=> 3-Deoxy-D-manno-octulosonyl-lipid IV(A). 2,3,2'3'-Tetrakis(3-hydroxytetradecanoyl)-D-glucosaminyl-1,6-beta-D-glucosamine 1,4'-bisphosphate + CMP-3-deoxy-D-manno-octulosonate <=> 3-Deoxy-D-manno-octulosonyl-lipid IV(A) + CMP (R04658, EC 2.4.99.12). Catalysed by 3-deoxy-D-manno-octulosonic-acid transferase: kdtA (HMF8227_00047).
8. 3-Deoxy-D-manno-octulosonyl-lipid IV(A) <=> KDO2-lipid IVA. 3-Deoxy-D-manno-octulosonyl-lipid IV(A) + CMP-3-deoxy-D-manno-octulosonate <=> KDO2-lipid IVA + CMP (R05074, EC 2.4.99.13). Catalysed by 3-deoxy-D-manno-octulosonic-acid transferase: kdtA.
9. KDO2-lipid IVA <=> Lauroyl-KDO2-lipid IV(A). Dodecanoyl-[acyl-carrier protein] + KDO2-lipid IVA <=> Lauroyl-KDO2-lipid IV(A) + Acyl-carrier protein (R05146, EC 2.3.1.241). Catalysed by Kdo2-lipid IVA lauroyltransferase/acyltransferase: lpxL (HMF8227_02393).
10. Lauroyl-KDO2-lipid IV(A) <=> KDO2-lipid A. Reaction R05075. No gene is listed for this step.

[Reaction sequence 58 (genes listed for only part of it)]
1. L-Aspartate <=> 4-Phospho-L-aspartate. Reaction R00480 (lysC, thrA), as in step 1 of reaction sequence 11.
2. 4-Phospho-L-aspartate <=> L-Aspartate 4-semialdehyde. Reaction R02291 (HMF8227_01954), as in step 2 of reaction sequence 11.
3. L-Aspartate 4-semialdehyde <=> L-Homoserine. Reaction R01773 (thrA), as in step 3 of reaction sequence 24. Alternatively: Reaction R01775 (thrA), as in step 3 of reaction sequence 24.
4. L-Homoserine <=> O-Succinyl-L-homoserine. Succinyl-CoA + L-Homoserine <=> CoA + O-Succinyl-L-homoserine (R01777, EC 2.3.1.46). Catalysed by homoserine O-acetyltransferase/O-succinyltransferase: metX (HMF8227_01303); homoserine O-succinyltransferase/O-acetyltransferase: metA (HMF8227_02067).
5. O-Succinyl-L-homoserine <=> L-Cystathionine. Reaction R03260. No gene is listed for this step.
6. From the product of step 3: L-Homoserine <=> O-Phospho-L-homoserine. Reaction R01771 (HMF8227_02435), as in step 4 of reaction sequence 24.
7. O-Phospho-L-homoserine <=> L-Cystathionine. Reaction R13363. No gene is listed for this step.
8. L-Cystathionine <=> L-Homocysteine. L-Cystathionine + H2O <=> L-Homocysteine + Ammonia + Pyruvate (R01286, EC 4.4.1.13). Catalysed by cysteine-S-conjugate beta-lyase: patB (HMF8227_00388).
9. L-Homocysteine <=> L-Methionine. 5-Methyltetrahydrofolate + L-Homocysteine <=> Tetrahydrofolate + L-Methionine (R00946, EC 2.1.1.13). Catalysed by 5-methyltetrahydrofolate--homocysteine methyltransferase: metH (HMF8227_02065). Alternatively: 5-Methyltetrahydropteroyltri-L-glutamate + L-Homocysteine <=> Tetrahydropteroyltri-L-glutamate + L-Methionine (R04405, EC 2.1.1.14). Catalysed by 5-methyltetrahydropteroyltriglutamate--homocysteine methyltransferase: metE (HMF8227_02631).

[Reaction sequence 59 (genes listed for only part of it)]
1. Acetyl-CoA <=> Pyruvate. Reaction R01196 or R10866. No gene is listed for this step.
2. Pyruvate <=> Phosphoenolpyruvate. ATP + Pyruvate + H2O <=> AMP + Phosphoenolpyruvate + Orthophosphate (R00199, EC 2.7.9.2). Catalysed by pyruvate, water dikinase: ppsA (HMF8227_01343).
3. Phosphoenolpyruvate <=> Oxaloacetate. Orthophosphate + Oxaloacetate <=> H2O + Phosphoenolpyruvate + CO2 (R00345, EC 4.1.1.31). Catalysed by phosphoenolpyruvate carboxylase: HMF8227_01760.
4. Oxaloacetate <=> (S)-Malate. Reaction R00342 (HMF8227_02601), as in step 10 of reaction sequence 4.
5. (S)-Malate <=> Fumarate. Reaction R01082 (fumA, fumC), as in step 9 of reaction sequence 4.
6. Fumarate <=> Succinate. Reaction R02164 (sdhA, sdhB, HMF8227_01278, HMF8227_01279), as in step 8 of reaction sequence 4.
7. Succinate <=> Succinyl-CoA. Reaction R00405 (sucD, sucC), as in step 7 of reaction sequence 4.
8. Succinyl-CoA <=> 2-Oxoglutarate. Reaction R01197. No gene is listed for this step.
9. 2-Oxoglutarate <=> Isocitrate. Reaction R00267 (HMF8227_01617), as in step 3 of reaction sequence 4.
10. Isocitrate <=> cis-Aconitate. Reaction R01900 (HMF8227_00615, acnB), as in step 2 of reaction sequence 4.
11. cis-Aconitate <=> Citrate. Reaction R01325 (HMF8227_00615, acnB), as in step 2 of reaction sequence 4.
12. Citrate <=> (3S)-Citryl-CoA. Reaction R01322. No gene is listed for this step.
13. (3S)-Citryl-CoA <=> Oxaloacetate + Acetyl-CoA. Reaction R00354. No gene is listed for this step.

[Reaction sequence 60 (genes listed for only part of it)]
1. D-Glyceraldehyde 3-phosphate + Pyruvate <=> 1-Deoxy-D-xylulose 5-phosphate. Pyruvate + D-Glyceraldehyde 3-phosphate <=> 1-Deoxy-D-xylulose 5-phosphate + CO2 (R05636, EC 2.2.1.7). Catalysed by 1-deoxy-D-xylulose-5-phosphate synthase: HMF8227_01983.
2. 1-Deoxy-D-xylulose 5-phosphate <=> 2-C-Methyl-D-erythritol 4-phosphate. 2-C-Methyl-D-erythritol 4-phosphate + NADP+ <=> 1-Deoxy-D-xylulose 5-phosphate + NADPH + H+ (R05688, EC 1.1.1.267). Catalysed by 1-deoxy-D-xylulose-5-phosphate reductoisomerase: HMF8227_02148.
3. 2-C-Methyl-D-erythritol 4-phosphate <=> 4-(Cytidine 5'-diphospho)-2-C-methyl-D-erythritol. 2-C-Methyl-D-erythritol 4-phosphate + CTP <=> 4-(Cytidine 5'-diphospho)-2-C-methyl-D-erythritol + Diphosphate (R05633, EC 2.7.7.60). Catalysed by 2-C-methyl-D-erythritol 4-phosphate cytidylyltransferase: ispD (HMF8227_00533).
4. 4-(Cytidine 5'-diphospho)-2-C-methyl-D-erythritol <=> 2-Phospho-4-(cytidine 5'-diphospho)-2-C-methyl-D-erythritol. 4-(Cytidine 5'-diphospho)-2-C-methyl-D-erythritol + ATP <=> 2-Phospho-4-(cytidine 5'-diphospho)-2-C-methyl-D-erythritol + ADP (R05634, EC 2.7.1.148). Catalysed by 4-diphosphocytidyl-2-C-methyl-D-erythritol kinase: ispE (HMF8227_01009).
5. 2-Phospho-4-(cytidine 5'-diphospho)-2-C-methyl-D-erythritol <=> 2-C-Methyl-D-erythritol 2,4-cyclodiphosphate. 2-Phospho-4-(cytidine 5'-diphospho)-2-C-methyl-D-erythritol <=> 2-C-Methyl-D-erythritol 2,4-cyclodiphosphate + CMP (R05637, EC 4.6.1.12). Catalysed by 2-C-methyl-D-erythritol 2,4-cyclodiphosphate synthase: ispF (HMF8227_00532).
6. 2-C-Methyl-D-erythritol 2,4-cyclodiphosphate <=> 1-Hydroxy-2-methyl-2-butenyl 4-diphosphate. 2-C-Methyl-D-erythritol 2,4-cyclodiphosphate + 2 Reduced ferredoxin <=> 1-Hydroxy-2-methyl-2-butenyl 4-diphosphate + H2O + 2 Oxidized ferredoxin (R08689, EC 1.17.7.1). Catalysed by (E)-4-hydroxy-3-methylbut-2-enyl-diphosphate synthase: gcpE (HMF8227_02247). Alternatively: 1-Hydroxy-2-methyl-2-butenyl 4-diphosphate + H2O + Oxidized flavodoxin <=> 2-C-Methyl-D-erythritol 2,4-cyclodiphosphate + Reduced flavodoxin (R10859, EC 1.17.7.3). Catalysed by (E)-4-hydroxy-3-methylbut-2-enyl-diphosphate synthase: gcpE.
7. 1-Hydroxy-2-methyl-2-butenyl 4-diphosphate <=> Isopentenyl diphosphate. 1-Hydroxy-2-methyl-2-butenyl 4-diphosphate + 2 Reduced ferredoxin + 2 H+ <=> Isopentenyl diphosphate + 2 Oxidized ferredoxin + H2O (R05884, EC 1.17.7.4). Catalysed by 4-hydroxy-3-methylbut-2-en-1-yl diphosphate reductase: ispH (HMF8227_02217).
8. Isopentenyl diphosphate <=> Dimethylallyl diphosphate. Reaction R01123. No gene is listed for this step.

[Reaction sequence 61 (genes listed for only part of it)]
1. Malonyl-[acyl-carrier protein] <=> Malonyl-[acp] methyl ester. S-Adenosyl-L-methionine + Malonyl-[acyl-carrier protein] <=> S-Adenosyl-L-homocysteine + Malonyl-[acp] methyl ester (R09543, EC 2.1.1.197). Catalysed by malonyl-CoA O-methyltransferase: bioC (HMF8227_01335).
2. Malonyl-[acp] methyl ester <=> 3-Ketoglutaryl-[acp] methyl ester. Malonyl-[acp] methyl ester + Malonyl-[acyl-carrier protein] <=> 3-Ketoglutaryl-[acp] methyl ester + CO2 + Acyl-carrier protein (R10115, EC 2.3.1.179, 2.3.1.41). Catalysed by 3-oxoacyl-[acyl-carrier-protein] synthase I: fabB; 3-oxoacyl-[acyl-carrier-protein] synthase II: fabF.
3. 3-Ketoglutaryl-[acp] methyl ester <=> 3-Hydroxyglutaryl-[acp] methyl ester. 3-Ketoglutaryl-[acp] methyl ester + NADPH + H+ <=> 3-Hydroxyglutaryl-[acp] methyl ester + NADP+ (R10116, EC 1.1.1.100). Catalysed by 3-oxoacyl-[acyl-carrier protein] reductase: fabG, butA, idnO.
4. 3-Hydroxyglutaryl-[acp] methyl ester <=> Enoylglutaryl-[acp] methyl ester. 3-Hydroxyglutaryl-[acp] methyl ester <=> Enoylglutaryl-[acp] methyl ester + H2O (R10117, EC 4.2.1.59). Catalysed by 3-hydroxyacyl-[acyl-carrier-protein] dehydratase: fabZ.
5. Enoylglutaryl-[acp] methyl ester <=> Glutaryl-[acp] methyl ester. Reaction R10118. No gene is listed for this step.
6. Glutaryl-[acp] methyl ester <=> 3-Ketopimeloyl-[acp] methyl ester. Glutaryl-[acp] methyl ester + Malonyl-[acyl-carrier protein] <=> 3-Ketopimeloyl-[acp] methyl ester + CO2 + Acyl-carrier protein (R10119, EC 2.3.1.179, 2.3.1.41). Catalysed by 3-oxoacyl-[acyl-carrier-protein] synthase I: fabB; 3-oxoacyl-[acyl-carrier-protein] synthase II: fabF.
7. 3-Ketopimeloyl-[acp] methyl ester <=> 3-Hydroxypimeloyl-[acp] methyl ester. 3-Ketopimeloyl-[acp] methyl ester + NADPH + H+ <=> 3-Hydroxypimeloyl-[acp] methyl ester + NADP+ (R10120, EC 1.1.1.100). Catalysed by 3-oxoacyl-[acyl-carrier protein] reductase: fabG, butA, idnO.
8. 3-Hydroxypimeloyl-[acp] methyl ester <=> Enoylpimeloyl-[acp] methyl ester. 3-Hydroxypimeloyl-[acp] methyl ester <=> Enoylpimeloyl-[acp] methyl ester + H2O (R10121, EC 4.2.1.59). Catalysed by 3-hydroxyacyl-[acyl-carrier-protein] dehydratase: fabZ.
9. Enoylpimeloyl-[acp] methyl ester <=> Pimeloyl-[acyl-carrier protein] methyl ester. Reaction R10122. No gene is listed for this step.
10. Pimeloyl-[acyl-carrier protein] methyl ester <=> Pimeloyl-[acyl-carrier protein]. Pimeloyl-[acyl-carrier protein] methyl ester + H2O <=> Pimeloyl-[acyl-carrier protein] + Methanol (R09725, EC 3.1.1.85). Catalysed by pimeloyl-[acyl-carrier protein] methyl ester esterase: bioH (HMF8227_00088).

[Reaction sequence 62 (genes listed for only part of it)]
1. Sulfur-carrier protein <=> Adenylyl-[sulfur-carrier protein]. Sulfur-carrier protein + ATP <=> Adenylyl-[sulfur-carrier protein] + Diphosphate (R07459, EC 2.7.7.73). Catalysed by sulfur carrier protein ThiS adenylyltransferase: thiF (HMF8227_02268).
2. Adenylyl-[sulfur-carrier protein] <=> Thiocarboxy-[sulfur-carrier protein]. [Enzyme]-S-sulfanylcysteine + Adenylyl-[sulfur-carrier protein] + Reduced acceptor <=> AMP + Thiocarboxy-[sulfur-carrier protein] + [Enzyme]-cysteine + Acceptor (R07461, EC 2.8.1.4). Catalysed by tRNA uracil 4-sulfurtransferase: HMF8227_01978.
3. New starting compound: Glycine <=> Iminoglycine. Glycine + Oxygen <=> Iminoglycine + Hydrogen peroxide (R07463, EC 1.4.3.19). Catalysed by glycine oxidase: thiO (HMF8227_02264).
4. 1-Deoxy-D-xylulose 5-phosphate + Iminoglycine + Thiocarboxy-[sulfur-carrier protein] <=> 2-[(2R,5Z)-2-Carboxy-4-methylthiazol-5(2H)-ylidene]ethyl phosphate. 1-Deoxy-D-xylulose 5-phosphate + Iminoglycine + Thiocarboxy-[sulfur-carrier protein] <=> 2-[(2R,5Z)-2-Carboxy-4-methylthiazol-5(2H)-ylidene]ethyl phosphate + Sulfur-carrier protein + 2 H2O (R10247, EC 2.8.1.10). Catalysed by thiazole synthase: thiG (HMF8227_02266).
5. 2-[(2R,5Z)-2-Carboxy-4-methylthiazol-5(2H)-ylidene]ethyl phosphate <=> 2-(2-Carboxy-4-methylthiazol-5-yl)ethyl phosphate. Reaction R09977. No gene is listed for this step.
6. New starting compound: Aminoimidazole ribotide <=> 4-Amino-2-methyl-5-(phosphooxymethyl)pyrimidine. Aminoimidazole ribotide + S-Adenosyl-L-methionine <=> 4-Amino-2-methyl-5-(phosphooxymethyl)pyrimidine + 5'-Deoxyadenosine + L-Methionine + Formate + CO (R03472, EC 4.1.99.17). Catalysed by phosphomethylpyrimidine synthase: thiC (HMF8227_02263).
7. 4-Amino-2-methyl-5-(phosphooxymethyl)pyrimidine <=> 4-Amino-5-hydroxymethyl-2-methylpyrimidine diphosphate. ATP + 4-Amino-2-methyl-5-(phosphooxymethyl)pyrimidine <=> ADP + 4-Amino-5-hydroxymethyl-2-methylpyrimidine diphosphate (R04509, EC 2.7.4.7). Catalysed by hydroxymethylpyrimidine kinase / phosphomethylpyrimidine kinase / thiamine-phosphate diphosphorylase: thiD (HMF8227_02267).
8. 4-Amino-5-hydroxymethyl-2-methylpyrimidine diphosphate + 2-(2-Carboxy-4-methylthiazol-5-yl)ethyl phosphate <=> Thiamin monophosphate. 4-Amino-5-hydroxymethyl-2-methylpyrimidine diphosphate + 2-(2-Carboxy-4-methylthiazol-5-yl)ethyl phosphate <=> Thiamin monophosphate + Diphosphate + CO2 (R10712, EC 2.5.1.3). Catalysed by hydroxymethylpyrimidine kinase / phosphomethylpyrimidine kinase / thiamine-phosphate diphosphorylase: thiD.
9. Thiamin monophosphate <=> Thiamin diphosphate. ATP + Thiamin monophosphate <=> ADP + Thiamin diphosphate (R00617, EC 2.7.4.16). Catalysed by thiamine-monophosphate kinase: thiL (HMF8227_00930).

[Reaction sequence 63 (genes listed for only part of it)]
1. GTP <=> Formamidopyrimidine nucleoside triphosphate. Reaction R00428 (gch1), as in step 1 of reaction sequence 3.
2. Formamidopyrimidine nucleoside triphosphate <=> 2,5-Diaminopyrimidine nucleoside triphosphate. Reaction R05046 (gch1), as in step 2 of reaction sequence 3.
3. 2,5-Diaminopyrimidine nucleoside triphosphate <=> 2,5-Diamino-6-(5'-triphosphoryl-3',4'-trihydroxy-2'-oxopentyl)-amino-4-oxopyrimidine. Reaction R05048 (gch1), as in step 3 of reaction sequence 3.
4. 2,5-Diamino-6-(5'-triphosphoryl-3',4'-trihydroxy-2'-oxopentyl)-amino-4-oxopyrimidine <=> 7,8-Dihydroneopterin 3'-triphosphate. Reaction R04639 (gch1), as in step 4 of reaction sequence 3.
5. 7,8-Dihydroneopterin 3'-triphosphate <=> 6-Carboxy-5,6,7,8-tetrahydropterin. Reaction R09959. No gene is listed for this step.
6. 6-Carboxy-5,6,7,8-tetrahydropterin <=> 7-Carboxy-7-carbaguanine. 6-Carboxy-5,6,7,8-tetrahydropterin <=> 7-Carboxy-7-carbaguanine + Ammonia (R10002, EC 4.3.99.3). Catalysed by 7-carboxy-7-deazaguanine synthase: queE (HMF8227_00950).
7. 7-Carboxy-7-carbaguanine <=> 7-Cyano-7-carbaguanine. 2 ATP + Ammonia + 7-Carboxy-7-carbaguanine <=> 2 AMP + 2 Diphosphate + 7-Cyano-7-carbaguanine (R09978, EC 6.3.4.20). Catalysed by 7-cyano-7-deazaguanine synthase: queC (HMF8227_00949).
8. 7-Cyano-7-carbaguanine <=> 7-Aminomethyl-7-carbaguanine. 7-Aminomethyl-7-carbaguanine + 2 NADP+ <=> 7-Cyano-7-carbaguanine + 2 NADPH + 2 H+ (R07605, EC 1.7.1.13). Catalysed by 7-cyano-7-deazaguanine reductase: queF (HMF8227_02169).

[Reaction sequence 64]
1. L-Glutamine <=> Carbamoyl phosphate. 2 ATP + L-Glutamine + HCO3- + H2O <=> 2 ADP + Orthophosphate + L-Glutamate + Carbamoyl phosphate (R00575, EC 6.3.5.5). Catalysed by carbamoyl-phosphate synthase large subunit: carB (HMF8227_01802); carbamoyl-phosphate synthase small subunit: carA (HMF8227_01803).
2. Carbamoyl phosphate <=> N-Carbamoyl-L-aspartate. Carbamoyl phosphate + L-Aspartate <=> Orthophosphate + N-Carbamoyl-L-aspartate (R01397, EC 2.1.3.2). Catalysed by aspartate carbamoyltransferase catalytic subunit: pyrB (HMF8227_00489), HMF8227_02304.
3. N-Carbamoyl-L-aspartate <=> (S)-Dihydroorotate. (S)-Dihydroorotate + H2O <=> N-Carbamoyl-L-aspartate (R01993, EC 3.5.2.3). Catalysed by dihydroorotase: HMF8227_02624.
4. (S)-Dihydroorotate <=> Orotate. (S)-Dihydroorotate + Quinone <=> Orotate + Hydroquinone (R01868, EC 1.3.5.2). Catalysed by dihydroorotate dehydrogenase: pyrD (HMF8227_01423).
5. Orotate + 5-Phospho-alpha-D-ribose 1-diphosphate <=> Orotidine 5'-phosphate. Orotidine 5'-phosphate + Diphosphate <=> Orotate + 5-Phospho-alpha-D-ribose 1-diphosphate (R01870, EC 2.4.2.10). Catalysed by orotate phosphoribosyltransferase: pyrE (HMF8227_02978).
6. Orotidine 5'-phosphate <=> UMP. Orotidine 5'-phosphate <=> UMP + CO2 (R00965, EC 4.1.1.23). Catalysed by orotidine-5'-phosphate decarboxylase: pyrF (HMF8227_01560).

[Reaction sequence 65 (genes listed for only part of it)]
1. L-Tryptophan <=> L-Formylkynurenine. L-Tryptophan + Oxygen <=> L-Formylkynurenine (R00678, EC 1.13.11.11). Catalysed by tryptophan 2,3-dioxygenase: tdo2 (HMF8227_00854).
2. L-Formylkynurenine <=> L-Kynurenine. Reaction R01959. No gene is listed for this step.
3. L-Kynurenine <=> 3-Hydroxy-L-kynurenine. Reaction R01960. No gene is listed for this step.
4. 3-Hydroxy-L-kynurenine <=> 3-Hydroxyanthranilate. 3-Hydroxy-L-kynurenine + H2O <=> 3-Hydroxyanthranilate + L-Alanine (R02668, EC 3.7.1.3). Catalysed by kynureninase: kynU (HMF8227_02729).

Name of this pathway: Metabolic pathways - Saliniradius amylolyticus
KEGG pathway salh01100
